bin72.mdl (vicru93/Community-scale-metabolic-modelling-in-AD): Reactions with no subsystem (part 2 of 2)
Organism: an organism or community that the file does not name
120 reactions and 266 genes.

reaction | equation | compartment | EC | gene rule | PMID
14-methyl-3-hydroxy-hexa-decanoyl-ACP hydro-lyase | 14-methyl-3-hydroxy-hexa-decanoyl-ACP ⇌ H2O + 14-methyl-trans-hexa-dec-2-enoyl-ACP | cytosol | 4.2.1.0 | bin72.fa_assembly.RAST.CDS.1656 | -
14-methyl-trans-hexa-dec-2-enoyl-ACP:NAD+ oxidoreductase (A-specific) | NADH + H+ + 14-methyl-trans-hexa-dec-2-enoyl-ACP → NAD + 14-methyl-hexa-decanoyl-ACP | cytosol | 1.3.1.0 | bin72.fa_assembly.RAST.CDS.1051_mRNA and bin72.fa_assembly.RAST.CDS.1051 | -
aldehyde dehydrogenase (aminoacetaldehyde, NAD) | H2O + NAD + Aminoacetaldehyde → NADH + Glycine + 2 H+ | cytosol | - | bin72.fa_assembly.RAST.CDS.629 and bin72.fa_assembly.RAST.CDS.488 and bin72.fa_assembly.RAST.CDS.629_mRNA and bin72.fa_assembly.RAST.CDS.488_mRNA | -
aminopeptidase | H2O + Ala-Leu → L-Alanine + L-Leucine | cytosol | 3.4.13.18 | (bin72.fa_assembly.RAST.CDS.1373 and bin72.fa_assembly.RAST.CDS.1373_mRNA) or (bin72.fa_assembly.RAST.CDS.1335_mRNA and bin72.fa_assembly.RAST.CDS.1335) or bin72.fa_assembly.RAST.CDS.213 or bin72.fa_assembly.RAST.CDS.213 | -
15-methyl-3-hydroxy-hexa-decanoyl-ACP hydro-lyase | 15-methyl-3-hydroxy-hexa-decanoyl-ACP ⇌ H2O + 15-methyl-trans-hexa-dec-2-enoyl-ACP | cytosol | 4.2.1.0 | bin72.fa_assembly.RAST.CDS.1656 | -
15-methyl-trans-hexa-dec-2-enoyl-ACP:NAD+ oxidoreductase (A-specific) | NADH + H+ + 15-methyl-trans-hexa-dec-2-enoyl-ACP → NAD + 15-methyl-hexa-decanoyl-ACP | cytosol | 1.3.1.0 | bin72.fa_assembly.RAST.CDS.1051_mRNA and bin72.fa_assembly.RAST.CDS.1051 | -
FACOAL170(anteiso) | ATP + CoA + fa12 → PPi + AMP + fa12coa | cytosol | 6.2.1.3 | bin72.fa_assembly.RAST.CDS.812 and bin72.fa_assembly.RAST.CDS.2120 and bin72.fa_assembly.RAST.CDS.531_mRNA and bin72.fa_assembly.RAST.CDS.2120_mRNA and bin72.fa_assembly.RAST.CDS.1116_mRNA and bin72.fa_assembly.RAST.CDS.812_mRNA and bin72.fa_assembly.RAST.CDS.531 and bin72.fa_assembly.RAST.CDS.1116 and bin72.fa_assembly.RAST.CDS.2553_mRNA and bin72.fa_assembly.RAST.CDS.2553 | -
dTDP-6-deoxy-L-mannose:NADP+ 4-oxidoreductase | NADP + GDP-L-rhamnose ⇌ NADPH + H+ + GDP-4-oxo-L-rhamnose | cytosol | 1.1.1.133 | bin72.fa_assembly.RAST.CDS.2921 and bin72.fa_assembly.RAST.CDS.2921_mRNA | -
anteisopentadecanoyl-phosphatidate cytidylyltransferase | CTP + 1,2-dianteisopentadecanoyl-sn-glycerol 3-phosphate → PPi + H+ + CDP-1,2-dianteisopentadecanoylglycerol | cytosol | 2.7.7.41 | bin72.fa_assembly.RAST.CDS.1684_mRNA and bin72.fa_assembly.RAST.CDS.1684 | -
anteisopentadecanoyl-CDPdiacylglycerol-serine O-phosphatidyltransferase | L-Serine + CDP-1,2-dianteisopentadecanoylglycerol → CMP + 2 H+ + Dianteisopentadecanoylphosphatidylserine | cytosol | 2.7.8.8 | bin72.fa_assembly.RAST.CDS.238 and bin72.fa_assembly.RAST.CDS.238_mRNA | -
anteisopentadecanoyl-phosphatidylserine decarboxylase | 2 H+ + Dianteisopentadecanoylphosphatidylserine → CO2 + Dianteisopentadecanoylphosphatidylethanolamine | cytosol | 4.1.1.65 | bin72.fa_assembly.RAST.CDS.1685 and bin72.fa_assembly.RAST.CDS.1685_mRNA | -
anteisoheptadecanoyl-phosphatidate cytidylyltransferase | CTP + 1,2-dianteisoheptadecanoyl-sn-glycerol 3-phosphate → PPi + H+ + CDP-1,2-dianteisoheptadecanoylglycerol | cytosol | 2.7.7.41 | bin72.fa_assembly.RAST.CDS.1684_mRNA and bin72.fa_assembly.RAST.CDS.1684 | -
anteisoheptadecanoyl-CDPdiacylglycerol-serine O-phosphatidyltransferase | L-Serine + CDP-1,2-dianteisoheptadecanoylglycerol → CMP + 2 H+ + Dianteisoheptadecanoylphosphatidylserine | cytosol | 2.7.8.8 | bin72.fa_assembly.RAST.CDS.238 and bin72.fa_assembly.RAST.CDS.238_mRNA | -
anteisoheptadecanoyl-phosphatidylserine decarboxylase | 2 H+ + Dianteisoheptadecanoylphosphatidylserine → CO2 + Dianteisoheptadecanoylphosphatidylethanolamine | cytosol | 4.1.1.65 | bin72.fa_assembly.RAST.CDS.1685 and bin72.fa_assembly.RAST.CDS.1685_mRNA | -
10-methyl-3-hydroxy-dodecanoyl-ACP hydro-lyase | 10-methyl-3-hydroxy-dodecanoyl-ACP ⇌ H2O + 10-methyl-trans-dodec-2-enoyl-ACP | cytosol | 4.2.1.0 | bin72.fa_assembly.RAST.CDS.1656 | -
10-methyl-trans-dodec-2-enoyl-ACP:NAD+ oxidoreductase (A-specific) | NADH + H+ + 10-methyl-trans-dodec-2-enoyl-ACP → NAD + 10-methyl-dodecanoyl-ACP | cytosol | 1.3.1.0 | bin72.fa_assembly.RAST.CDS.1051_mRNA and bin72.fa_assembly.RAST.CDS.1051 | -
3-Oxooctodecanoyl-ACP:malonyl-[acyl-carrier-protein] C-acyltransferase (decarboxylating) | hexadecanoyl-acp + Malonyl-acyl-carrierprotein- → CO2 + ACP + 3-Oxooctodecanoyl-ACP | cytosol | 2.3.1.0 | bin72.fa_assembly.RAST.CDS.665 and bin72.fa_assembly.RAST.CDS.665_mRNA | -
3-Hydroxyoctodecanoyl-ACP:NADP+ oxidoreductase | NADPH + H+ + 3-Oxooctodecanoyl-ACP ⇌ NADP + 3-Hydroxyoctodecanoyl-ACP | cytosol | 1.1.1.0 | bin72.fa_assembly.RAST.CDS.2554 or (bin72.fa_assembly.RAST.CDS.1589_mRNA and bin72.fa_assembly.RAST.CDS.1589) | -
trans-Octodec-2-enoyl-ACP hydro-lyase | 3-Hydroxyoctodecanoyl-ACP ⇌ H2O + trans-Octodec-2-enoyl-ACP | cytosol | 4.2.1.0 | bin72.fa_assembly.RAST.CDS.1656 | -
trans-Octodec-2-enoyl-ACP:NAD+ oxidoreductase (A-specific) | NADH + H+ + trans-Octodec-2-enoyl-ACP → NAD + Octodecanoyl-ACP | cytosol | 1.3.1.0 | bin72.fa_assembly.RAST.CDS.1051_mRNA and bin72.fa_assembly.RAST.CDS.1051 | -
isopentadecanoyl-lipoteichoic acid synthesis (n=24), linked, N-acetylglucosamine substituted | 24 UDP-N-acetylglucosamine + Isopentadecanoyllipoteichoic acid (n=24), linked, unsubstituted ⇌ 24 UDP + Isopentadecanoyllipoteichoic acid (n=24), linked, N-acetyl-D-glucosamine | cytosol | 2.7.8.- | bin72.fa_assembly.RAST.CDS.1673_mRNA and bin72.fa_assembly.RAST.CDS.646_mRNA and bin72.fa_assembly.RAST.CDS.646 and bin72.fa_assembly.RAST.CDS.1673 | -
DNA synthesis | 0.516638 dATP + 0.516638 dGTP + 0.516638 dCTP + 0.516638 TTP → DNA + 2.06655 PPi | cytosol | - | bin72.fa_assembly.RAST.CDS.2598 and bin72.fa_assembly.RAST.CDS.1288 and bin72.fa_assembly.RAST.CDS.1247_mRNA and bin72.fa_assembly.RAST.CDS.2498_mRNA and bin72.fa_assembly.RAST.CDS.2915 and bin72.fa_assembly.RAST.CDS.2914 and bin72.fa_assembly.RAST.CDS.785_mRNA and bin72.fa_assembly.RAST.CDS.1022 and bin72.fa_assembly.RAST.CDS.2598_mRNA and bin72.fa_assembly.RAST.CDS.28 and bin72.fa_assembly.RAST.CDS.28_mRNA and bin72.fa_assembly.RAST.CDS.1022_mRNA and bin72.fa_assembly.RAST.CDS.2498 and bin72.fa_assembly.RAST.CDS.1247 and bin72.fa_assembly.RAST.CDS.1551 and bin72.fa_assembly.RAST.CDS.331 and bin72.fa_assembly.RAST.CDS.1802_mRNA and bin72.fa_assembly.RAST.CDS.2816 and bin72.fa_assembly.RAST.CDS.1802 and bin72.fa_assembly.RAST.CDS.1288_mRNA and bin72.fa_assembly.RAST.CDS.2816_mRNA and bin72.fa_assembly.RAST.CDS.2914_mRNA and bin72.fa_assembly.RAST.CDS.331_mRNA and bin72.fa_assembly.RAST.CDS.785 and bin72.fa_assembly.RAST.CDS.1551_mRNA and bin72.fa_assembly.RAST.CDS.2915_mRNA | -
FACOAL140(ISO) | ATP + CoA + fa1 → PPi + AMP + fa1coa | cytosol | 6.2.1.3 | bin72.fa_assembly.RAST.CDS.812 and bin72.fa_assembly.RAST.CDS.2120 and bin72.fa_assembly.RAST.CDS.531_mRNA and bin72.fa_assembly.RAST.CDS.2120_mRNA and bin72.fa_assembly.RAST.CDS.1116_mRNA and bin72.fa_assembly.RAST.CDS.812_mRNA and bin72.fa_assembly.RAST.CDS.531 and bin72.fa_assembly.RAST.CDS.1116 and bin72.fa_assembly.RAST.CDS.2553_mRNA and bin72.fa_assembly.RAST.CDS.2553 | -
beta-glucosidase (methyl-alpha-D-glucoside) | H2O + alpha-Methyl-D-glucoside ⇌ D-Glucose + Methanol | cytosol | 3.2.1.21 | bin72.fa_assembly.RAST.CDS.1229 and bin72.fa_assembly.RAST.CDS.1229_mRNA | -
beta-glucosidase | H2O + beta-Methylglucoside ⇌ D-Glucose + Methanol | cytosol | 3.2.1.21 | bin72.fa_assembly.RAST.CDS.1229 and bin72.fa_assembly.RAST.CDS.1229_mRNA | -
9-methyl-trans-dec-2-enoyl-ACP:NAD+ oxidoreductase (A-specific) | NADH + H+ + 9-methyl-trans-dec-2-enoyl-ACP → NAD + 9-methyl-decanoyl-ACP | cytosol | 1.3.1.0 | bin72.fa_assembly.RAST.CDS.1051_mRNA and bin72.fa_assembly.RAST.CDS.1051 | -
4-methyl-trans-pent-2-enoyl-ACP:NAD+ oxidoreductase (A-specific) | NADH + H+ + 4-methyl-trans-pent-2-enoyl-ACP → NAD + 4-methyl-pentanoyl-ACP | cytosol | 1.3.1.0 | bin72.fa_assembly.RAST.CDS.1051_mRNA and bin72.fa_assembly.RAST.CDS.1051 | -
12-methyl-trans-tridec-2-enoyl-ACP:NAD+ oxidoreductase (A-specific) | NADH + H+ + 12-methyl-trans-tridec-2-enoyl-ACP → NAD + 12-methyl-tridecanoyl-ACP | cytosol | 1.3.1.0 | bin72.fa_assembly.RAST.CDS.1051_mRNA and bin72.fa_assembly.RAST.CDS.1051 | -
D-alanine-poly(phosphoribitol) ligase | 45 ATP + 45 D-Alanine + Prenol-45n teichoic acid → 45 PPi + 45 AMP + 90 H+ + Prenol-45n teichoic acid-alanine substituted | cytosol | 6.1.1.13 | bin72.fa_assembly.RAST.CDS.2452 and bin72.fa_assembly.RAST.CDS.2453 and bin72.fa_assembly.RAST.CDS.2453_mRNA and bin72.fa_assembly.RAST.CDS.2452_mRNA | -
FACOAL170(ISO) | ATP + CoA + fa11 → PPi + AMP + fa11coa | cytosol | 6.2.1.3 | bin72.fa_assembly.RAST.CDS.812 and bin72.fa_assembly.RAST.CDS.2120 and bin72.fa_assembly.RAST.CDS.531_mRNA and bin72.fa_assembly.RAST.CDS.2120_mRNA and bin72.fa_assembly.RAST.CDS.1116_mRNA and bin72.fa_assembly.RAST.CDS.812_mRNA and bin72.fa_assembly.RAST.CDS.531 and bin72.fa_assembly.RAST.CDS.1116 and bin72.fa_assembly.RAST.CDS.2553_mRNA and bin72.fa_assembly.RAST.CDS.2553 | -
4-methyl-3-hydroxy-hexanoyl-ACP hydro-lyase | 4-methyl-3-hydroxy-hexanoyl-ACP ⇌ H2O + 4-methyl-trans-hex-2-enoyl-ACP | cytosol | 4.2.1.0 | bin72.fa_assembly.RAST.CDS.1656 | -
4-methyl-trans-hex-2-enoyl-ACP:NAD+ oxidoreductase (A-specific) | NADH + H+ + 4-methyl-trans-hex-2-enoyl-ACP → NAD + 4-methyl-hexanoyl-ACP | cytosol | 1.3.1.0 | bin72.fa_assembly.RAST.CDS.1051_mRNA and bin72.fa_assembly.RAST.CDS.1051 | -
stearoyl-lipoteichoic acid synthesis (n=24), linked, N-acetylglucosamine substituted | 24 UDP-N-acetylglucosamine + Stearoyllipoteichoic acid (n=24), linked, unsubstituted ⇌ 24 UDP + Stearoyllipoteichoic acid (n=24), linked, N-acetyl-D-glucosamine | cytosol | 2.7.8.- | bin72.fa_assembly.RAST.CDS.1673_mRNA and bin72.fa_assembly.RAST.CDS.646_mRNA and bin72.fa_assembly.RAST.CDS.646 and bin72.fa_assembly.RAST.CDS.1673 | -
FACOAL150(ISO) | ATP + CoA + fa3 → PPi + AMP + fa3coa | cytosol | 6.2.1.3 | bin72.fa_assembly.RAST.CDS.812 and bin72.fa_assembly.RAST.CDS.2120 and bin72.fa_assembly.RAST.CDS.531_mRNA and bin72.fa_assembly.RAST.CDS.2120_mRNA and bin72.fa_assembly.RAST.CDS.1116_mRNA and bin72.fa_assembly.RAST.CDS.812_mRNA and bin72.fa_assembly.RAST.CDS.531 and bin72.fa_assembly.RAST.CDS.1116 and bin72.fa_assembly.RAST.CDS.2553_mRNA and bin72.fa_assembly.RAST.CDS.2553 | -
isopentadecanoyl-phosphatidate cytidylyltransferase | CTP + 1,2-diisopentadecanoyl-sn-glycerol 3-phosphate → PPi + H+ + CDP-1,2-diisopentadecanoylglycerol | cytosol | 2.7.7.41 | bin72.fa_assembly.RAST.CDS.1684_mRNA and bin72.fa_assembly.RAST.CDS.1684 | -
isopentadecanoyl-CDPdiacylglycerol-serine O-phosphatidyltransferase | L-Serine + CDP-1,2-diisopentadecanoylglycerol → CMP + 2 H+ + Diisopentadecanoylphosphatidylserine | cytosol | 2.7.8.8 | bin72.fa_assembly.RAST.CDS.238 and bin72.fa_assembly.RAST.CDS.238_mRNA | -
isopentadecanoyl-phosphatidylserine decarboxylase | 2 H+ + Diisopentadecanoylphosphatidylserine → CO2 + Diisopentadecanoylphosphatidylethanolamine | cytosol | 4.1.1.65 | bin72.fa_assembly.RAST.CDS.1685 and bin72.fa_assembly.RAST.CDS.1685_mRNA | -
isohexadecanoyl-lipoteichoic acid synthesis (n=24), linked, N-acetylglucosamine substituted | 24 UDP-N-acetylglucosamine + Isohexadecanoyllipoteichoic acid (n=24), linked, unsubstituted ⇌ 24 UDP + Isohexadecanoyllipoteichoic acid (n=24), linked, N-acetyl-D-glucosamine | cytosol | 2.7.8.- | bin72.fa_assembly.RAST.CDS.1673_mRNA and bin72.fa_assembly.RAST.CDS.646_mRNA and bin72.fa_assembly.RAST.CDS.646 and bin72.fa_assembly.RAST.CDS.1673 | -
8-methyl-trans-non-2-enoyl-ACP:NAD+ oxidoreductase (A-specific) | NADH + H+ + 8-methyl-trans-non-2-enoyl-ACP → NAD + 8-methyl-nonanoyl-ACP | cytosol | 1.3.1.0 | bin72.fa_assembly.RAST.CDS.1051_mRNA and bin72.fa_assembly.RAST.CDS.1051 | -
1,4-alpha-glucan-branching enzyme | Phosphate + Glycogen ⇌ Glucose-1-phosphate + glycogen(n-1) | cytosol | - | bin72.fa_assembly.RAST.CDS.2651 and bin72.fa_assembly.RAST.CDS.2651_mRNA | -
mRNA synthesis | 0.524496 ATP + 0.644609 GTP + 0.400378 CTP + 0.432409 UTP → mRNA + 2.00189 PPi | cytosol | - | bin72.fa_assembly.RAST.CDS.664_mRNA and bin72.fa_assembly.RAST.CDS.2357 and bin72.fa_assembly.RAST.CDS.2281 and bin72.fa_assembly.RAST.CDS.2426_mRNA and bin72.fa_assembly.RAST.CDS.2492 and bin72.fa_assembly.RAST.CDS.2282 and bin72.fa_assembly.RAST.CDS.3036_mRNA and bin72.fa_assembly.RAST.CDS.1780 and bin72.fa_assembly.RAST.CDS.2357_mRNA and bin72.fa_assembly.RAST.CDS.2391 and bin72.fa_assembly.RAST.CDS.2391_mRNA and bin72.fa_assembly.RAST.CDS.664 and bin72.fa_assembly.RAST.CDS.1379 and bin72.fa_assembly.RAST.CDS.2426 and bin72.fa_assembly.RAST.CDS.2282_mRNA and bin72.fa_assembly.RAST.CDS.2492_mRNA and bin72.fa_assembly.RAST.CDS.1780_mRNA and bin72.fa_assembly.RAST.CDS.1379_mRNA and bin72.fa_assembly.RAST.CDS.718_mRNA and bin72.fa_assembly.RAST.CDS.3036 and bin72.fa_assembly.RAST.CDS.2283 and bin72.fa_assembly.RAST.CDS.2281_mRNA and bin72.fa_assembly.RAST.CDS.1829_mRNA and bin72.fa_assembly.RAST.CDS.1829 and bin72.fa_assembly.RAST.CDS.718 and bin72.fa_assembly.RAST.CDS.2283_mRNA | -
myristoyl-lipoteichoic acid synthesis (n=24), linked, N-acetylglucosamine substituted | 24 UDP-N-acetylglucosamine + Myristoyllipoteichoic acid (n=24), linked, unsubstituted ⇌ 24 UDP + Myristoyllipoteichoic acid (n=24), linked, N-acetyl-D-glucosamine | cytosol | 2.7.8.- | bin72.fa_assembly.RAST.CDS.1673_mRNA and bin72.fa_assembly.RAST.CDS.646_mRNA and bin72.fa_assembly.RAST.CDS.646 and bin72.fa_assembly.RAST.CDS.1673 | -
protein-dithiol:NADP+ oxidoreductase | NADP + Protein dithiol ⇌ NADPH + H+ + Protein disulfide | cytosol | 1.8.1.8 | bin72.fa_assembly.RAST.CDS.396_mRNA and bin72.fa_assembly.RAST.CDS.396 | -
isoheptadecanoyl-phosphatidate cytidylyltransferase | CTP + 1,2-diisoheptadecanoyl-sn-glycerol 3-phosphate → PPi + H+ + CDP-1,2-diisoheptadecanoylglycerol | cytosol | 2.7.7.41 | bin72.fa_assembly.RAST.CDS.1684_mRNA and bin72.fa_assembly.RAST.CDS.1684 | -
isoheptadecanoyl-CDPdiacylglycerol-serine O-phosphatidyltransferase | L-Serine + CDP-1,2-diisoheptadecanoylglycerol → CMP + 2 H+ + Diisoheptadecanoylphosphatidylserine | cytosol | 2.7.8.8 | bin72.fa_assembly.RAST.CDS.238 and bin72.fa_assembly.RAST.CDS.238_mRNA | -
isoheptadecanoyl-phosphatidylserine decarboxylase | 2 H+ + Diisoheptadecanoylphosphatidylserine → CO2 + Diisoheptadecanoylphosphatidylethanolamine | cytosol | 4.1.1.65 | bin72.fa_assembly.RAST.CDS.1685 and bin72.fa_assembly.RAST.CDS.1685_mRNA | -
2-Methylpropanoyl-CoA:oxygen 2,3-oxidoreductase | O2 + 2 Isobutyryl-CoA → 2 H2O + 2 Methacrylyl-CoA | cytosol | 1.3.99.2 | bin72.fa_assembly.RAST.CDS.1958 | -
isotetradecanoyl-lipoteichoic acid synthesis (n=24), linked, N-acetylglucosamine substituted | 24 UDP-N-acetylglucosamine + Isotetradecanoyllipoteichoic acid (n=24), linked, unsubstituted ⇌ 24 UDP + Isotetradecanoyllipoteichoic acid (n=24), linked, N-acetyl-D-glucosamine | cytosol | 2.7.8.- | bin72.fa_assembly.RAST.CDS.1673_mRNA and bin72.fa_assembly.RAST.CDS.646_mRNA and bin72.fa_assembly.RAST.CDS.646 and bin72.fa_assembly.RAST.CDS.1673 | -
4-(phosphonooxy)threonine:NAD oxidoreductase | NAD + 4-(Phosphonooxy)-threonine → NADH + CO2 + 3-Amino-2-oxopropyl phosphate | cytosol | 1.1.1.262 | bin72.fa_assembly.RAST.CDS.1573 and bin72.fa_assembly.RAST.CDS.1573_mRNA | -
trans,trans,cis-geranylgeranyl-diphosphate:isopentenyl-diphosphategeranylgeranylcistransferase | Isopentenyldiphosphate + trans,trans,cis-Geranylgeranyl diphosphate → PPi + H+ + ditrans,dicis-Pentaprenyl diphosphate | cytosol | 2.5.1.-, 2.5.1.31 | bin72.fa_assembly.RAST.CDS.764_mRNA and bin72.fa_assembly.RAST.CDS.764 | -
ditrans,dicis-pentaprenyl-diphosphate:isopentenyl-diphosphatepentaprenylcistransferase | Isopentenyldiphosphate + ditrans,dicis-Pentaprenyl diphosphate → PPi + H+ + ditrans,tricis-Hexaprenyl diphosphate | cytosol | 2.5.1.-, 2.5.1.31 | bin72.fa_assembly.RAST.CDS.764_mRNA and bin72.fa_assembly.RAST.CDS.764 | -
ditrans,tricis-hexaprenyl-diphosphate:isopentenyl-diphosphatehexaprenylcistransferase | Isopentenyldiphosphate + ditrans,tricis-Hexaprenyl diphosphate → PPi + H+ + ditrans,tetracis-Heptaprenyl diphosphate | cytosol | 2.5.1.-, 2.5.1.31 | bin72.fa_assembly.RAST.CDS.764_mRNA and bin72.fa_assembly.RAST.CDS.764 | -
ditrans,tetracis-heptaprenyl-diphosphate:isopentenyl-diphosphateheptaprenylcistransferase | Isopentenyldiphosphate + ditrans,tetracis-Heptaprenyl diphosphate → PPi + H+ + ditrans,pentacis-Octaprenyl diphosphate | cytosol | 2.5.1.-, 2.5.1.31 | bin72.fa_assembly.RAST.CDS.764_mRNA and bin72.fa_assembly.RAST.CDS.764 | -
ditrans,pentacis-octaprenyl-diphosphate:isopentenyl-diphosphateoctaprenylcistransferase | Isopentenyldiphosphate + ditrans,pentacis-Octaprenyl diphosphate → PPi + H+ + ditrans,hexacis-Nonaprenyl diphosphate | cytosol | 2.5.1.-, 2.5.1.31 | bin72.fa_assembly.RAST.CDS.764_mRNA and bin72.fa_assembly.RAST.CDS.764 | -
ditrans,hexacis-nonaprenyl-diphosphate:isopentenyl-diphosphatenonaprenylcistransferase | Isopentenyldiphosphate + ditrans,hexacis-Nonaprenyl diphosphate → PPi + H+ + all trans Decaprenyl diphosphate | cytosol | 2.5.1.-, 2.5.1.31 | bin72.fa_assembly.RAST.CDS.764_mRNA and bin72.fa_assembly.RAST.CDS.764 | -
di-trans,poly-cis-decaprenyl-diphosphate:isopentenyl-diphosphate undecaprenylcistransferase | Isopentenyldiphosphate + all trans Decaprenyl diphosphate → PPi + H+ + Bactoprenyl diphosphate | cytosol | 2.5.1.-, 2.5.1.31 | bin72.fa_assembly.RAST.CDS.764_mRNA and bin72.fa_assembly.RAST.CDS.764 | -
sul00008_c | L-Lactate + DsrC-disulfide-form → DsrC-L-Cysteine + Pyruvate | cytosol | - | bin72.fa_assembly.RAST.CDS.116_mRNA and bin72.fa_assembly.RAST.CDS.116 | -
UTP:pyruvate 2-O-phosphotransferase | Pyruvate + UTP → UDP + Phosphoenolpyruvate + H+ | cytosol | 2.7.1.40 | bin72.fa_assembly.RAST.CDS.357 and bin72.fa_assembly.RAST.CDS.357_mRNA | -
CTP:pyruvate 2-O-phosphotransferase | Pyruvate + CTP → Phosphoenolpyruvate + H+ + CDP | cytosol | 2.7.1.40 | bin72.fa_assembly.RAST.CDS.357 and bin72.fa_assembly.RAST.CDS.357_mRNA | -
rxn04132 | H2O + 5-Hydroxyisourate → CO2 + H+ + (R)-Allantoin | cytosol | - | - | -
rxn04133 | H2O + 5-Hydroxyisourate → CO2 + H+ + Allantoin | cytosol | - | - | -
RXN-13329 | NH3 + Glyoxalate → H2O + Iminoglycine | cytosol | - | - | -
rxn12008 | all-trans-Heptaprenyl diphosphate + Isopentenyldiphosphate → Farnesylfarnesylgeraniol + PPi + H+ | cytosol | 2.5.1.- | - | -
stearoyl-cardiolipin synthase | 2 Phosphatidylglycerol dioctadecanoyl → Glycerol + Stearoylcardiolipin (B. subtilis) | cytosol | - | - | -
Thiosulfate:ferricytochrome-c oxidoreductase | 2 H+ + 2 Cytochrome c2+ + Tetrathionate → 2 Cytochrome c3+ + 2 H2S2O3 | cytosol | 1.8.2.2 | - | -
sul00002_c | 6 H+ [cytosol] + Reducedferredoxin [cytosol] + 2 APS [cytosol] + 2 Cytochrome c2+ [cytosol] ⇌ 2 Sulfite [cytosol] + Oxidizedferredoxin [cytosol] + 2 H+ [extracellular space] + 2 AMP [cytosol] + 2 Cytochrome c3+ [cytosol] | several | - | bin72.fa_assembly.RAST.CDS.1566 and bin72.fa_assembly.RAST.CDS.1566_mRNA | -
3-(indol-3-yl)pyruvate:ferredoxin oxidoreductase (decarboxylating,CoA-indole-acetylating) | CoA + Indolepyruvate + Oxidizedferredoxin ⇌ CO2 + S-2-(Indol-3-yl)acetyl-CoA + Reducedferredoxin | cytosol | 1.2.7.8 | bin72.fa_assembly.RAST.CDS.332 and bin72.fa_assembly.RAST.CDS.333 and bin72.fa_assembly.RAST.CDS.333_mRNA and bin72.fa_assembly.RAST.CDS.332_mRNA | -
hydrogen:ferredoxin oxidoreductase | 2 H+ + 2 Reducedferredoxin ⇌ 2 Oxidizedferredoxin + H2 | cytosol | 1.12.7.2, 1.12.99.- | bin72.fa_assembly.RAST.CDS.2536 and bin72.fa_assembly.RAST.CDS.2291 and bin72.fa_assembly.RAST.CDS.2536_mRNA and bin72.fa_assembly.RAST.CDS.2291_mRNA | -
(S)-2-methylbutanoyl-CoA:oxygen 2,3-oxidoreductase | O2 + 2 2-Methylbutyryl-CoA → 2 H2O + 2 Tiglyl-CoA | cytosol | 1.3.99.2 | bin72.fa_assembly.RAST.CDS.1958 | -
2-methyl-branched-chain-acyl-CoA:NAD+ 2-oxidoreductase | NADH + H+ + Tiglyl-CoA → NAD + 2-Methylbutyryl-CoA | cytosol | 1.3.1.52 | - | -